Pyrimidine metabolism; rn01100 Metabolic pathways in an organism or community that the file does not name
Subsystem of Model Exported from COBRA Toolbox (Sami990/Methanogens), a genome-scale metabolic model of an organism or community that the file does not name. It holds 3 reactions.

reaction | equation | compartment | EC | gene rule | PMID
5-methylcytosine aminohydrolase | H2O; Water + 5-Methylcytosine <=> Ammonia; NH3 + Thymine; 5-Methyluracil | cytoplasm | 3.5.4.1 | - | -
uridine 3'-monophosphate phosphohydrolase | H2O; Water + 3'-UMP; Uridine 3'-monophosphate; Uridine 3'-phosphate <=> Orthophosphate; Phosphate; Phosphoric acid; Orthophosphoric acid + Uridine | cytoplasm | 3.1.3.6 | - | -
cytidine 3'-phosphate phosphohydrolase | H2O; Water + 3'-CMP; Cytidine 3'-phosphate <=> Orthophosphate; Phosphate; Phosphoric acid; Orthophosphoric acid + Cytidine | cytoplasm | 3.1.3.6 | - | -